Pyruvate metabolism in Agathobacter rectalis M104/1
Subsystem of 657317.3 (emmamglass/PATHGENN), a genome-scale metabolic model of Agathobacter rectalis M104/1. It holds 8 reactions and 16 genes.
The model file names no subsystems; reactions are grouped by the subsystem or pathway that their identifiers have in BiGG, VMH, KEGG or MetaCyc, so a group may be only a fragment of its pathway.
Gene identifiers with a prefix, such as paej:H70737_11670, appear to be sequence matches in KEGG and can belong to other species.

reaction | equation | compartment | EC | gene rule | PMID
rxn33079_c: Glyoxalase Ii | (R)-S-Lactoylglutathione + H2O <=> GSH + D-Lactate + H+ | cytosol | 3.1.2.6 | haxi:HAALTHF_35130n or paej:H70737_11670 or cthd:CDO33_10095 or dbr:Deba_0965 or bths:CNY62_06650 or era:ERE_11270 | -
rxn38132_c: (R)-S-Lactoylglutathione methylglyoxal-lyase (isomerizing) | (R)-S-Lactoylglutathione <=> 2-Oxopropanal + GSH | cytosol | 4.4.1.5 | efc:EFAU004_01644 or mhw:ACT01_03030 or ert:EUR_10420 or mmed:Mame_04769 | -
rxn00162_c: Oxaloacetate Carboxy-Lyase (Pyruvate-Forming) | Oxaloacetate + H+ => CO2 + Pyruvate | cytosol | 1.1.1.38, 1.1.1.40, 4.1.1.112 | ere:EUBREC_1630 | -
rxn20655_c: Ppdk | ATP + Phosphate + Pyruvate => PPi + AMP + Phosphoenolpyruvate + 2 H+ | cytosol | 2.7.9.1 | ere:EUBREC_1857 | -
rxn01667_c: NTP:pyruvate O2-phosphotransferase | NTP + Pyruvate <=> NDP + Phosphoenolpyruvate + H+ | cytosol | 2.7.1.40 | era:ERE_13640 | -
rxn37872_c: 'malic' enzyme | NAD + L-Malate <=> NADH + CO2 + Pyruvate | cytosol | 1.1.1.38, 1.1.1.39 | era:ERE_16020 | -
rxn34258_c: Pyruvate Formate Lyase | CoA + Pyruvate <=> Acetyl-CoA + Formate | cytosol | 2.3.1.54 | ere:EUBREC_0469 | -
rxn34196_c: Acylphosphatase | H2O + Acetylphosphate => Phosphate + Acetate + H+ | cytosol | 3.6.1.7 | ert:EUR_31040 | -